valinedegradationI in an organism or community that the file does not name
Subsystem of PlantCoreMetabolism v1.3.0 (cropsinsilico/ODE_FBA_Photosynthesis2021), a genome-scale metabolic model of an organism or community that the file does not name. It holds 6 reactions and 5 genes.

1. MEPROPCOA-FAD-RXN:2-methylacyl-CoA dehydrogenase (MEPROPCOA_FAD_RXN_m), EC 1.3.99.12
   UBIQUINONE [mitochondrion innermembrane interacting with cristal space] + ISOBUTYRYL-COA [mitochondrion] → METHACRYL-COA [mitochondrion] + UBIQUINOL [mitochondrion innermembrane interacting with cristal space]

2. METHYLACYLYLCOA-HYDROXY-RXN:Enoyl-CoA hydratase (METHYLACYLYLCOA_HYDROXY_RXN_m), EC 4.2.1.17
   METHACRYL-COA + H2O → CPD-12173  (mitochondrion)

3. 3-HYDROXYISOBUTYRYL-COA-HYDROLASE-RXN:NIL (3_HYDROXYISOBUTYRYL_COA_HYDROLASE_RXN_m), EC 3.1.2.4
   CPD-12173 + H2O → CPD-12175 + CO-A + H+  (mitochondrion)
   Genes: Glyma.03G117300 or Glyma.17G222800 or Glyma.14G102600

4. 3-HYDROXYISOBUTYRATE-DEHYDROGENASE-RXN:NIL (3_HYDROXYISOBUTYRATE_DEHYDROGENASE_RXN_m), EC 1.1.1.31
   CPD-12175 + NAD → CH3-MALONATE-S-ALD + NADH + H+  (mitochondrion)
   Genes: Glyma.15G131200 or Glyma.09G025100

5. BRANCHED-CHAINAMINOTRANSFERVAL-RXN:Branched-chain amino acid aminotransferase (BRANCHED_CHAINAMINOTRANSFERVAL_RXN_m), EC 2.6.1.42
   2-KETOGLUTARATE + L-Valine ⇌ L-Glutamate + 2-KETO-ISOVALERATE  (mitochondrion)

6. BRANCHED-CHAINAMINOTRANSFERVAL-RXN:Branched-chain amino acid aminotransferase (BRANCHED_CHAINAMINOTRANSFERVAL_RXN_p), EC 2.6.1.42
   L-Valine + 2-KETOGLUTARATE ⇌ L-Glutamate + 2-KETO-ISOVALERATE  (plastid)

Genes: Glyma.15G131200, Glyma.09G025100, Glyma.03G117300, Glyma.17G222800, Glyma.14G102600